R_bromii (behzadk/ParaGEM): Alanine and Aspartate Metabolism
Organism: an organism or community that the file does not name
7 reactions and 9 genes.
The model file names no subsystems; reactions are grouped by the subsystem or pathway that their identifiers have in BiGG, VMH, KEGG or MetaCyc, so a group may be only a fragment of its pathway.

1. Alanine racemase, EC 5.1.1.1
   L-Alanine <-> D-Alanine  (cytosol)
   Genes: ATCC27255_00975 or ATCC27255_01206

2. L-alanine transaminase, EC 2.6.1.2
   2-Oxoglutarate + L-Alanine <-> L-Glutamate + Pyruvate  (cytosol)
   Genes: ATCC27255_00190

3. Aspartate transaminase, EC 2.6.1.1
   2-Oxoglutarate + L-Aspartate <-> L-Glutamate + Oxaloacetate  (cytosol)
   Genes: ATCC27255_01943

4. Aspartate semialdehyde dehydrogenase  irreversible, EC 1.2.1.11
   4-Phospho-L-aspartate + H+ + NADPH -> L-Aspartate 4-semialdehyde + NADP+ + Phosphate  (cytosol)
   Genes: ATCC27255_01601

5. L-asparaginase, EC 3.5.1.38
   L-Asparagine + H2O -> L-Aspartate + Ammonium  (cytosol)
   Genes: ATCC27255_01001

6. Asparagine synthase (glutamine-hydrolysing), EC 6.3.5.4
   L-Aspartate + ATP + L-Glutamine + H2O -> AMP + L-Asparagine + L-Glutamate + H+ + Diphosphate  (cytosol)
   Genes: ATCC27255_00094 or ATCC27255_01499

7. L-aspartate oxidase, EC 1.4.3.2
   L-Aspartate + H2O + O2 -> Hydrogen peroxide + Ammonium + Oxaloacetate  (cytosol)
   Genes: ATCC27255_01184